# Cardiolipin Biosynthesis CL(10:0/i-12:0/22:0/24:0) (SMP0180324)

Organism: Homo sapiens
Category: Metabolic

## Description
Cardiolipin (CL) is an important component of the inner mitochondrial membrane where it constitutes about 20% of the total lipid composition. It is essential for the optimal function of numerous enzymes that are involved in mitochondrial energy metabolism (Wikipedia). Cardiolipin biosynthesis occurs mainly in the mitochondria, but there also exists an alternative synthesis route for CDP-diacylglycerol that takes place in the endoplasmic reticulum. This second route may supplement this pathway. All membrane-localized enzymes are coloured dark green in the image. First, dihydroxyacetone phosphate (or glycerone phosphate) from glycolysis is used by the cytosolic enzyme glycerol-3-phosphate dehydrogenase [NAD(+)] to synthesize sn-glycerol 3-phosphate. Second, the mitochondrial outer membrane enzyme glycerol-3-phosphate acyltransferase esterifies an acyl-group to the sn-1 position of sn-glycerol 3-phosphate to form 1-acyl-sn-glycerol 3-phosphate (lysophosphatidic acid or LPA). Third, the enzyme 1-acyl-sn-glycerol-3-phosphate acyltransferase converts LPA into phosphatidic acid (PA or 1,2-diacyl-sn-glycerol 3-phosphate) by esterifying an acyl-group to the sn-2 position of the glycerol backbone. PA is then transferred to the inner mitochondrial membrane to continue cardiolipin synthesis. Fourth, magnesium-dependent phosphatidate cytidylyltransferase catalyzes the conversion of PA into CDP-diacylglycerol. Fifth, CDP-diacylglycerol--glycerol-3-phosphate 3-phosphatidyltransferase synthesizes phosphatidylglycerophosphate (PGP). Sixth, phosphatidylglycerophosphatase and protein-tyrosine phosphatase dephosphorylates PGP to form phosphatidylglycerol (PG). Last, cardiolipin synthase catalyzes the synthesis of cardiolipin by transferring a phosphatidyl group from a second CDP-diacylglycerol to PG. It requires a divalent metal cation cofactor.

## Reactions among these elements
1. Dihydroxyacetone phosphate + NADH => Glycerol 3-phosphate + NAD; catalyst: Glycerol-3-phosphate dehydrogenase [NAD(+)], cytoplasmic (GPD1)
2. Decanoyl-CoA + Glycerol 3-phosphate => Coenzyme A + LysoPA(10:0/0:0); catalyst: Glycerol-3-phosphate acyltransferase (GPAM), glycerol-3-phosphate acyltransferase
3. LysoPA(10:0/0:0) + Isododecanoyl-CoA => Coenzyme A + PA(10:0/i-12:0); catalyst: 1-Acyl-sn-glycerol-3-phosphate acyltransferase epsilon

## Proteins
Glycerol-3-phosphate dehydrogenase [NAD(+)], cytoplasmic (GPD1, P21695); 1-Acyl-sn-glycerol-3-phosphate acyltransferase epsilon (AGPAT5, Q9NUQ2); Phosphatidate cytidylyltransferase 2 (CDS2, O95674); CDP-diacylglycerol--glycerol-3-phosphate 3-phosphatidyltransferase, mitochondrial (PGS1, Q32NB8); Phosphatidylglycerophosphatase and protein-tyrosine phosphatase 1 (PTPMT1, Q8WUK0); Cardiolipin synthase (CRLS1, Q9UJA2); Glycerol-3-phosphate acyltransferase

## Genes in the diagram
GPAM

## Metabolites
CDP-DG(22:0/24:0); Coenzyme A; Cytidine monophosphate; Cytidine triphosphate; Decanoyl-CoA; Dihydroxyacetone phosphate; Glycerol 3-phosphate; Hydrogen Ion; Isododecanoyl-CoA; LysoPA(10:0/0:0); NAD; NADH; PA(10:0/i-12:0); PG(16:0/16:0); Phosphate; Pyrophosphate; Water

## References
PMID 16678169, PMID 21173190, PMID 22409430, PMID 18238778, PMID 16460752, PMID 24549054, PMID 7772607, PMID 14702039, PMID 17974005